Pathway: Lipopolysaccharide biosynthesis - Clostridium botulinum E3
KEGG pathway cbt00540
Organism: Clostridium botulinum E3 (Prokaryotes > Bacteria > Clostridia > Clostridium)
Derived from the reference map by orthology, which does not show that the pathway is active here.
Class: Metabolism > Glycan biosynthesis and metabolism

[Genes]
- CLH_2223: O-antigen polymerase family
